One subsystem of cglutamicum_growth_product_cost (HamedRst/GEM-engine), a genome-scale metabolic model of Corynebacterium glutamicum ATCC 13032: 21 reactions and 15 genes.

1. Aminobutyraldehyde dehydrogenase, EC 1.2.1.3, 1.2.1.-, 1.2.1.19
   4-Aminobutanal + H2O + NAD+ → 4-Aminobutanoate + NADH + 2 H+  (cytosol)
   Genes: lcl_NC_006958_1_prot_WP_011013661_1_441 or lcl_NC_006958_1_prot_WP_011013720_1_527 or lcl_NC_006958_1_prot_WP_011015295_1_2545
   Rhea 19105, 19106; KEGG R02549; MetaNetX MNXR95191

2. 1-hexadecanoyl-sn-glycerol 3-phosphate O-acyltransferase (n-C16:0), EC 2.3.1.51
   Palmitoyl-ACP (n-C16:0ACP) + 1-hexadecanoyl-sn-glycerol 3-phosphate → Acyl carrier protein + 1,2-dihexadecanoyl-sn-glycerol 3-phosphate  (cytosol)
   Genes: lcl_NC_006958_1_prot_WP_011014941_1_2077
   MetaNetX MNXR95561

3. Alcohol dehydrogenase (ethanol, NADP), EC 1.1.1.71, 1.1.1.184, 1.1.1.2, 1.1.1.1, 1.1.1.21
   Acetaldehyde + H+ + NADPH → NADP+ + Ethanol  (cytosol)
   Genes: lcl_NC_006958_1_prot_WP_011013571_1_326
   KEGG R00746; MetaNetX MNXR95726

4. Aldehyde dehydrogenase  formaldehyde  NAD, EC 1.2.1.46
   NAD+ + H2O + Formaldehyde → NADH + 2 H+ + Formate  (cytosol)
   Genes: lcl_NC_006958_1_prot_WP_003863269_1_315 or lcl_NC_006958_1_prot_WP_011013571_1_326 or lcl_NC_006958_1_prot_WP_011013720_1_527 or lcl_NC_006958_1_prot_WP_011015295_1_2545
   Rhea 16428, 16427; KEGG R00604; MetaNetX MNXR95732

5. Aldehyde dehydrogenase (acetaldehyde, NAD), EC 1.2.1.5, 1.2.1.3
   NAD+ + H2O + Acetaldehyde → NADH + Acetate + 2 H+  (cytosol)
   Genes: lcl_NC_006958_1_prot_WP_011013720_1_527 or lcl_NC_006958_1_prot_WP_011015295_1_2545 or lcl_NC_006958_1_prot_WP_011015386_1_2669 or lcl_NC_006958_1_prot_WP_011265946_1_2345
   Rhea 25294, 25295; KEGG R00710; MetaNetX MNXR95749

6. Aldehyde dehydrogenase (acetaldehyde, NADP), EC 1.2.1.5, 1.2.1.4, 1.2.1.-
   H2O + Acetaldehyde + NADP+ → Acetate + NADPH + 2 H+  (cytosol)
   Genes: lcl_NC_006958_1_prot_WP_011013720_1_527 or lcl_NC_006958_1_prot_WP_011015386_1_2669
   Rhea 25300, 25301; KEGG R00711; MetaNetX MNXR95750

7. Aldehyde dehydrogenase  propanal  NAD
   H2O + NAD+ + Propanal → NADH + Propionate (n-C3:0) + 2 H+  (cytosol)
   Genes: lcl_NC_006958_1_prot_WP_011013720_1_527 or lcl_NC_006958_1_prot_WP_011015295_1_2545
   MetaNetX MNXR95751

8. Aldehyde dehydrogenase  aminoacetaldehyde  NAD
   Aminoacetaldehyde + NAD+ + H2O → NADH + H+ + Glycine  (cytosol)
   Genes: lcl_NC_006958_1_prot_WP_011013720_1_527 or lcl_NC_006958_1_prot_WP_011015295_1_2545
   MetaNetX MNXR95752

9. Aldehyde dehydrogenase (butanal, NAD)
   H2O + NAD+ + Butanal → NADH + 2 H+ + Butyrate (n-C4:0)  (cytosol)
   Genes: lcl_NC_006958_1_prot_WP_011013720_1_527 or lcl_NC_006958_1_prot_WP_011015295_1_2545
   MetaNetX MNXR95755

10. Aldehyde dehydrogenase  hexanal  NAD, EC 1.2.1.5, 1.2.1.36, 1.2.1.3, 1.2.1.48
   NAD+ + H2O + Hexanal → NADH + 2 H+ + Hexanoate (n-C6:0)  (cytosol)
   Genes: lcl_NC_006958_1_prot_WP_011013720_1_527 or lcl_NC_006958_1_prot_WP_011015295_1_2545
   MetaNetX MNXR95758

11. Betaine-aldehyde dehydrogenase, EC 1.2.1.8
   NAD+ + H2O + Betaine aldehyde → NADH + 2 H+ + Glycine betaine  (cytosol)
   Genes: lcl_NC_006958_1_prot_WP_011013720_1_527
   Rhea 15305, 15306; KEGG R02565; MetaNetX MNXR96237

12. Betaine-aldehyde dehydrogenase, EC 1.2.1.8
   H2O + Betaine aldehyde + NADP+ → 2 H+ + NADPH + Glycine betaine  (cytosol)
   Genes: lcl_NC_006958_1_prot_WP_011013720_1_527
   Rhea 30070, 30069; KEGG R02566; MetaNetX MNXR96238

13. Glycolaldehyde dehydrogenase, EC 1.2.1.21
   Glycolaldehyde + H2O + NAD+ → NADH + 2 H+ + Glycolate  (cytosol)
   Genes: lcl_NC_006958_1_prot_WP_011013720_1_527 or lcl_NC_006958_1_prot_WP_011015295_1_2545
   Rhea 20001, 20002; KEGG R01333; MetaNetX MNXR100060

14. Glyoxylate oxidase
   Glyoxylate + H2O + NAD+ → NADH + 2 H+ + Oxalate  (cytosol)
   Genes: lcl_NC_006958_1_prot_WP_011013720_1_527 or lcl_NC_006958_1_prot_WP_011015295_1_2545 or lcl_NC_006958_1_prot_WP_011015386_1_2669
   MetaNetX MNXR100304

15. D-Glyceraldehyde dehydrogenase, EC 1.2.1.3
   D-Glyceraldehyde + NAD+ + H2O → (R)-Glycerate + NADH + 2 H+  (cytosol)
   Genes: lcl_NC_006958_1_prot_WP_011013720_1_527 or lcl_NC_006958_1_prot_WP_011015295_1_2545 or lcl_NC_006958_1_prot_WP_011015386_1_2669
   Rhea 30784, 30785; KEGG R01752; MetaNetX MNXR100310

16. Glycerate kinase, EC 2.7.1.31
   ATP + (R)-Glycerate → H+ + ADP + 3-Phospho-D-glycerate  (cytosol)
   Genes: lcl_NC_006958_1_prot_WP_011014866_1_1973 or lcl_NC_006958_1_prot_WP_080558832_1_1792
   Rhea 23519, 23516; KEGG R01514; MetaNetX MNXR100328

17. Glycerate kinase, EC 2.7.1.165, 2.7.1.31
   ATP + (R)-Glycerate → H+ + ADP + D-Glycerate 2-phosphate  (cytosol)
   Genes: lcl_NC_006958_1_prot_WP_011014866_1_1973
   Rhea 27379, 27378; KEGG R08572; MetaNetX MNXR100329

18. Glycerol kinase, EC 2.7.1.30
   ATP + Glycerol → H+ + ADP + Glycerol 3-phosphate  (cytosol)
   Genes: lcl_NC_006958_1_prot_WP_003857839_1_2760
   Rhea 21646, 21645; KEGG R00847; MetaNetX MNXR100348

19. Lactaldehyde dehydrogenase, EC 1.2.1.22
   L-Lactaldehyde + NAD+ + H2O → NADH + 2 H+ + L-Lactate  (cytosol)
   Genes: lcl_NC_006958_1_prot_WP_011013720_1_527 or lcl_NC_006958_1_prot_WP_011015295_1_2545 or lcl_NC_006958_1_prot_WP_011015386_1_2669
   Rhea 14280, 14277; KEGG R01446; MetaNetX MNXR101018

20. Mannose 6-phosphate phosphatase
   H2O + D-Mannose 6-phosphate → D-Mannose + Phosphate  (cytosol)
   Genes: lcl_NC_006958_1_prot_WP_003858506_1_891 or lcl_NC_006958_1_prot_WP_011014344_1_1371
   Rhea 28554, 28555; MetaNetX MNXR101671

21. Succinate-semialdehyde dehydrogenase (NADP), EC 1.2.1.79, 1.2.1.16
   H2O + NADP+ + Succinic semialdehyde → Succinate + 2 H+ + NADPH  (cytosol)
   Genes: lcl_NC_006958_1_prot_WP_011013348_1_51 or lcl_NC_006958_1_prot_WP_011013720_1_527 or lcl_NC_006958_1_prot_WP_011015326_1_2588
   Rhea 13214, 13213; KEGG R00714; MetaNetX MNXR104541

Genes: lcl_NC_006958_1_prot_WP_011013661_1_441, lcl_NC_006958_1_prot_WP_011013720_1_527, lcl_NC_006958_1_prot_WP_011015295_1_2545, lcl_NC_006958_1_prot_WP_011014941_1_2077, lcl_NC_006958_1_prot_WP_011013571_1_326, lcl_NC_006958_1_prot_WP_003863269_1_315, lcl_NC_006958_1_prot_WP_011015386_1_2669, lcl_NC_006958_1_prot_WP_011265946_1_2345, lcl_NC_006958_1_prot_WP_011014866_1_1973, lcl_NC_006958_1_prot_WP_080558832_1_1792, lcl_NC_006958_1_prot_WP_003857839_1_2760, lcl_NC_006958_1_prot_WP_003858506_1_891, lcl_NC_006958_1_prot_WP_011014344_1_1371, lcl_NC_006958_1_prot_WP_011013348_1_51, lcl_NC_006958_1_prot_WP_011015326_1_2588

Subsystem: G cgb00561